3-chlorocatechol degradation II (ortho) in an organism or community that the file does not name
Subsystem of SRR22360817_bin.11 (ParkinsonLab/Chicken_microbiome), a genome-scale metabolic model of an organism or community that the file does not name. It holds 3 reactions and 1 gene.
The model file names no subsystems; reactions are grouped by the subsystem or pathway that their identifiers have in BiGG, VMH, KEGG or MetaCyc, so a group may be only a fragment of its pathway.

- H+ + NADH + Maleylacetate => NAD + 3-Oxoadipate in the cytosol. 3-oxoadipate:NAD+ oxidoreductase (EC 1.3.1.32), encoded by k141_10437_6814_5387.
- H+ + NADPH + Maleylacetate => NADP + 3-Oxoadipate in the cytosol. 3-oxoadipate:NADP+ oxidoreductase (EC 1.3.1.32), encoded by k141_10437_6814_5387.
- H+ + NADH + 5-Methylmaleylacetate => NAD + 2-Methyl-3-oxoadipate in the cytosol. maleylacetate reductase (EC 1.3.1.32), encoded by k141_10437_6814_5387.